One subsystem of AAA044O16Balanced (celawson87/reverseEcology), a genome-scale metabolic model of an organism or community that the file does not name: 3 reactions and 8 genes.

- ATP [cytoplasm] + H2O [cytoplasm] + Maltohexaose [extracellular] → ADP [cytoplasm] + H+ [cytoplasm] + Phosphate [cytoplasm] + Maltohexaose [cytoplasm]. maltohexaose transport via ABC system, encoded by AAA044O16_AnnotatedGenome.CDS.2564 or AAA044O16_AnnotatedGenome.CDS.2074 or AAA044O16_AnnotatedGenome.CDS.2075.
- ATP [cytoplasm] + H2O [cytoplasm] + Amylotriose [extracellular] → ADP [cytoplasm] + H+ [cytoplasm] + Phosphate [cytoplasm] + Amylotriose [cytoplasm]. Maltotriose transport via ABC system (EC 3.6.3.18), encoded by AAA044O16_AnnotatedGenome.CDS.2074 and AAA044O16_AnnotatedGenome.CDS.2564 and unknown gene and AAA044O16_AnnotatedGenome.CDS.2075.
- H2O + Maltose → 2 D-Glucose in the cytoplasm. alpha-D-Glucoside glucohydrolase (EC 3.2.1.20), encoded by (AAA044O16_AnnotatedGenome.CDS.2076 or AAA044O16_AnnotatedGenome.CDS.2311 or AAA044O16_AnnotatedGenome.CDS.2696) or (AAA044O16_AnnotatedGenome.CDS.2072 or AAA044O16_AnnotatedGenome.CDS.2071).

Subsystem: Maltose and Maltodextrin Utilization